AGORA 1.03 Brochothrix thermosphacta DSM 20171 = FSL F6-1036, a genome-scale metabolic model of Brochothrix thermosphacta DSM 20171 = FSL F6-1036: subsystems with one or two reactions

1. 4-oxalocrotonate tautomerase
   2-Hydroxymuconate <-> 4-Oxalocrotonate  (cytosol)
   Genes: g.240107.CDS.1702
2. 4-carboxymuconolactone decarboxylase, EC 4.1.1.44
   2-Carboxy-2,5-dihydro-5-oxofuran-2-acetate + proton -> 5-Oxo-4,5-dihydrofuran-2-acetate + carbon dioxide  (cytosol)
   Genes: g.240107.CDS.1358
Subsystem: Benzoate degradation

1. 4 hydroxybenzoate carboxy lyase phenol forming
   4-hydroxybenzoate + proton <-> carbon dioxide + Phenol  (cytosol)
   Genes: g.240107.CDS.1915
2. Acylamide aminohydrolase
   Benzamide + Water -> benzoate + Ammonium  (cytosol)
   Genes: g.240107.CDS.457
Subsystem: Aminobenzoate degradation

1. glutamyl-tRNA reductase, EC 1.2.1.70
   L-Glutamyl-tRNA(Glu) + proton + Nicotinamide adenine dinucleotide phosphate - reduced -> L-Glutamate 1-semialdehyde + Nicotinamide adenine dinucleotide phosphate + tRNA (Glu)  (cytosol)
   Genes: g.240107.CDS.2350
2. Glutamyl-tRNA synthetase, EC 6.1.1, 6.1.1.17, 6.1.1.24
   ATP + L-glutamate(1-) + tRNA (Glu) -> AMP + L-Glutamyl-tRNA(Glu) + Diphosphate  (cytosol)
   Genes: g.240107.CDS.1363
Subsystem: tRNA Charging

1. isochorismatase, EC 3.3.2.1
   Water + Isochorismate -> 2,3-Dihydro-2,3-dihydroxybenzoate + pyruvate  (cytosol)
   Genes: g.240107.CDS.2211
Subsystem: Biosynthesis of siderophore group nonribosomal peptides

1. 3-deoxy-manno-octulosonate cytidylyltransferase, EC 2.7.7.38
   CTP + 3-Deoxy-D-manno-2-octulosonate -> CMP-3-deoxy-D-manno-octulosonate + Diphosphate  (cytosol)
   Genes: g.240107.CDS.2186
Subsystem: Lipopolysaccharide biosynthesis

1. Sialidase, Cytosol (Neu2)
   GT1b + Water -> N-acetylneuraminate + GD1b  (cytosol)
   Genes: g.240107.CDS.1712 or g.240107.CDS.2164 or g.240107.CDS.1336 or g.240107.CDS.1700 or g.240107.CDS.2341 or g.240107.CDS.2176 or g.240107.CDS.2126 or g.240107.CDS.2282 or g.240107.CDS.240
Subsystem: O-Glycan degradation

1. nitrate reductase NADPH
   proton + Nicotinamide adenine dinucleotide phosphate - reduced + Nitrate -> Water + Nicotinamide adenine dinucleotide phosphate + Nitrite  (cytosol)
   Genes: g.240107.CDS.1504
Subsystem: Nitrogen metabolism

1. Inorganic Diphosphatase, EC 3.6.1.1
   Water + Diphosphate -> proton + 2 hydrogenphosphate  (cytosol)
   Genes: g.240107.CDS.2139
Subsystem: Oxidative phosphorylation

1. Retinol Dehydrogenase (All-Trans), EC 1.1.1.1, 1.1.1.105
   Nicotinamide adenine dinucleotide + All-trans-Retinol <-> proton + Nicotinamide adenine dinucleotide - reduced + All-trans-Retinal  (cytosol)
   Genes: g.240107.CDS.1709 or g.240107.CDS.1886 or g.240107.CDS.446 or g.240107.CDS.14 or g.240107.CDS.936 or g.240107.CDS.658
Subsystem: Vitamin A metabolism

1. RE1944, EC 2.7.7.63, 6.3.1.20
   ATP + Lipoate <-> lipoyl-AMP(1-) + Diphosphate  (cytosol)
   Genes: g.240107.CDS.1072
Subsystem: Lipoate metabolism

1. Sedoheptulose 1,7-bisphosphate 1-phosphohydrolase
   Water + Sedoheptulose 1,7-bisphosphate -> hydrogenphosphate + Sedoheptulose 7-phosphate  (cytosol)
   Genes: g.240107.CDS.923 or g.240107.CDS.1085
Subsystem: Carbon fixation in photosynthetic organisms

1. Se-Adenosylselenohomocysteine Hydrolase, EC 3.3.1.1
   Water + Se-Adenosylselenohomocysteine -> Adenosine + Selenohomocysteine  (cytosol)
   Genes: g.240107.CDS.2211
Subsystem: Selenoamino acid metabolism

1. Peptide-methionine thioredoxin-disulfide S-oxidoreductase
   Water + Peptide-L-methionine + Oxidized thioredoxin <-> Peptide-L-methionine (R)-S-oxide + Reduced thioredoxin  (cytosol)
   Genes: g.240107.CDS.243
Subsystem: Others

1. Thioredoxin reductase (EC 1.8.1.9)
   proton + Nicotinamide adenine dinucleotide phosphate - reduced + Oxidized thioredoxin <-> Nicotinamide adenine dinucleotide phosphate + Reduced thioredoxin  (cytosol)
   Genes: g.240107.CDS.2020 or g.240107.CDS.1590 or g.240107.CDS.1059 or g.240107.CDS.1129 or g.240107.CDS.2239
2. Thiosulfate thiol sulfurtransferase
   2 Reduced glutathione + thiosulfate(2-) <-> Oxidized glutathione + Hydrogen sulfide + Sulfite  (cytosol)
   Genes: g.240107.CDS.401 or g.240107.CDS.1697
Subsystem: Sulfur metabolism

1. ATP:Pantothenate 4-Phosphotransferase, EC 2.7.1.33
   N-[(R)-pantothenoyl]-L-cysteinate + ATP <-> N-((R)-4-Phosphopantothenoyl)-L-cysteine + ADP + proton  (cytosol)
   Genes: g.240107.CDS.42
Subsystem: CoA catabolism

1. Alcohol Dehydrogenase Bile Acid Biosynthesis
   Nicotinamide adenine dinucleotide + 5beta-cholestane-3alpha,7alpha,26-triol <-> proton + Nicotinamide adenine dinucleotide - reduced + 3alpha,7alpha-dihydroxy-5beta-cholestan-26-al  (cytosol)
   Genes: g.240107.CDS.1709 or g.240107.CDS.14 or g.240107.CDS.936 or g.240107.CDS.658 or g.240107.CDS.1886 or g.240107.CDS.446
Subsystem: Bile acid synthesis